One subsystem of SRR9220536.asm1 (Gibbons-Lab/2021_microbiome_course_data), a genome-scale metabolic model of an organism or community that the file does not name: 8 reactions and 14 genes.
The model file names no subsystems; reactions are grouped by the subsystem or pathway that their identifiers have in BiGG, VMH, KEGG or MetaCyc, so a group may be only a fragment of its pathway.

reaction | equation | compartment | EC | gene rule | PMID
CHOLD3 | Choline + NADP+ → Betaine aldehyde + H+ + NADPH | cytosol | - | k141_130_45 or k141_26_20 | -
BEF | Betaine aldehyde + FAD + H2O → FADH2 + Glycine betaine + H+ | cytosol | - | k141_192_178 | -
Betaine-aldehyde dehydrogenase | Betaine aldehyde + H2O + NAD+ → Glycine betaine + 2 H+ + NADH | cytosol | 1.2.1.8 | k141_106_22 or k141_192_177 | -
DABAAT | L-2,4-Diaminobutanoate + 2-Oxoglutarate + H+ → L-Aspartate 4-semialdehyde + L-Glutamate | cytosol | 2.6.1.76 | k141_155_62 | -
Glycine-cleavage complex | Glycine + H+ + Lipoylprotein S2X → S Aminomethyldihydrolipoylprotein CH6NS2X + CO2 | cytosol | 1.4.4.2 | k141_137_83 or (k141_137_81 and k141_137_83) or (k141_137_82 and k141_137_83) or (k141_105_279 and k141_137_82 and k141_137_83) | -
2-Oxobutanoate dehydrogenase, cytosolic | 2-Oxobutanoate + CoA + NAD+ → CO2 + NADH + Propanoyl-CoA | cytosol | - | (k141_105_278 and k141_105_279) or (k141_105_278 and k141_192_184) | -
Serine racemase | L-Serine ⇌ D-Serine | cytosol | 5.1.1.10, 5.1.1.18 | k141_115_47 | -
L-serine ammonia-lyase | L-Serine → H+ + Ammonia + Pyruvate | cytosol | 4.3.1.15, 4.3.1.17, 4.3.1.19 | k141_177_72 | -

Genes: k141_192_178, k141_106_22, k141_192_177, k141_130_45, k141_26_20, k141_155_62, k141_137_83, k141_137_81, k141_137_82, k141_105_279, k141_105_278, k141_192_184, k141_115_47, k141_177_72

Subsystem: Glycine, serine and threonine metabolism